One subsystem of Lactobacillus_SEED_model (itsamit/Type-2-diabetes), a genome-scale metabolic model of an organism or community that the file does not name: 16 reactions and 21 genes.
The model file names no subsystems; reactions are grouped by the subsystem or pathway that their identifiers have in BiGG, VMH, KEGG or MetaCyc, so a group may be only a fragment of its pathway.

reaction | equation | compartment | EC | gene rule | PMID
L-serine ammonia-lyase | L-Serine -> NH3 + Pyruvate | cytosol_0 | 4.2.1.13, 4.3.1.17, 4.3.1.19 | fig|6666666.649842.peg.901 and fig|6666666.649842.peg.900 | -
ATP:L-aspartate 4-phosphotransferase | ATP + L-Aspartate <-> ADP + 4-Phospho-L-aspartate | cytosol_0 | 2.7.2.4 | fig|6666666.649842.peg.209 or fig|6666666.649842.peg.1149 | -
L-Aspartate-4-semialdehyde:NADP+ oxidoreductase (phosphorylating) | NADPH + H+ + 4-Phospho-L-aspartate -> NADP + Phosphate + L-Aspartate4-semialdehyde | cytosol_0 | 1.2.1.11 | fig|6666666.649842.peg.411 or fig|6666666.649842.peg.411 | -
L-Homoserine:NAD+ oxidoreductase | NAD + L-Homoserine <-> NADH + H+ + L-Aspartate4-semialdehyde | cytosol_0 | 1.1.1.3 | fig|6666666.649842.peg.1721 or fig|6666666.649842.peg.1721 | -
L-Homoserine:NADP+ oxidoreductase | NADP + L-Homoserine <-> NADPH + H+ + L-Aspartate4-semialdehyde | cytosol_0 | 1.1.1.3 | fig|6666666.649842.peg.1721 or fig|6666666.649842.peg.1721 | -
ATP:(R)-glycerate 3-phosphotransferase | ATP + Glycerate <-> ADP + H+ + 3-Phosphoglycerate | cytosol_0 | 2.7.1.31 | fig|6666666.649842.peg.2237 or fig|6666666.649842.peg.1238 or fig|6666666.649842.peg.1616 | -
3-Phospho-D-glycerate:NAD+ 2-oxidoreductase | NAD + 3-Phosphoglycerate <-> NADH + H+ + 3-Phosphonooxypyruvate | cytosol_0 | 1.1.1.95 | fig|6666666.649842.peg.259 or fig|6666666.649842.peg.13 | -
3-Phosphoserine:2-oxoglutarate aminotransferase | 2-Oxoglutarate + phosphoserine <-> L-Glutamate + 3-Phosphonooxypyruvate | cytosol_0 | 2.6.1.52 | fig|6666666.649842.peg.14 | -
ATP:L-homoserine O-phosphotransferase | ATP + L-Homoserine <-> ADP + H+ + O-Phospho-L-homoserine | cytosol_0 | 2.7.1.39 | fig|6666666.649842.peg.1720 | -
O phospho L homoserine phosphate lyase adding waterL threonine forming | H2O + O-Phospho-L-homoserine -> Phosphate + L-Threonine | cytosol_0 | 4.2.3.1, 4.2.99.2 | fig|6666666.649842.peg.1722 | -
rxn12191 | NADP + Choline <-> NADPH + H+ + Betaine aldehyde | cytosol_0 | 1.1.1.-, 1.1.1.1 | fig|6666666.649842.peg.2 or fig|6666666.649842.peg.1768 or fig|6666666.649842.peg.388 or fig|6666666.649842.peg.1930 | -
choline dehydrogenase | NAD + Choline <-> NADH + H+ + Betaine aldehyde | cytosol_0 | 1.1.1.1 | fig|6666666.649842.peg.1768 or fig|6666666.649842.peg.2 or fig|6666666.649842.peg.1930 or fig|6666666.649842.peg.388 | -
S aminomethyldihydrolipoylprotein 6S tetrahydrofolate aminomethyltransferase ammonia forming | Tetrahydrofolate + S-Aminomethyldihydrolipoylprotein -> NH3 + 5-10-Methylenetetrahydrofolate + Dihydrolipolprotein | cytosol_0 | 2.1.2.10 | fig|6666666.649842.peg.428 | -
L serine hydro lyase adding 1 C indol 3 ylglycerol 3 phosphate L tryptophan and glyceraldehyde 3 phosphate forming | L-Serine + Indoleglycerol phosphate -> H2O + L-Tryptophan + Glyceraldehyde3-phosphate | cytosol_0 | 4.2.1.20 | fig|6666666.649842.peg.456 and fig|6666666.649842.peg.457 | -
1 Aminopropan 2 ol NAD plus oxidoreductase | 1-Aminopropan-2-ol + NAD -> Aminoacetone + H+ + NADH | cytosol_0 | 1.1.1.75 | unknown gene | -
Aminoacetone:oxygen oxidoreductase(deaminating)(flavin-containing) | H2O + O2 + Aminoacetone -> 2-Oxopropanal + H2O2 + NH3 | cytosol_0 | 1.4.3.21, 1.4.3.4 | unknown gene | -

Subsystem: Glycine, serine and threonine metabolism